One subsystem of 1491.662 (emmamglass/PATHGENN), a genome-scale metabolic model of Clostridium botulinum: 3 reactions and 5 genes.
The model file names no subsystems; reactions are grouped by the subsystem or pathway that their identifiers have in BiGG, VMH, KEGG or MetaCyc, so a group may be only a fragment of its pathway.
Identifiers like maad:AZF01_18320 are KEGG genes, often of other species, which seem to stand in for this genome's matching genes.

1. 2-hydroxy-2H-chromene-2-carboxylate-(3E)-4-(2-hydroxyphenyl)-2-oxobut-3-enoate isomerase, EC 5.3.99.-, 5.99.1.4
   trans-O-Hydroxybenzylidenepyruvate => 2-Hydroxychromene-2-carboxylate  (cytosol)
   Genes: maad:AZF01_18320

2. Alcohol:Nad+ Oxidoreductase, EC 1.1.1.1
   (2-Naphthyl)methanol + NAD <=> 2-Naphthaldehyde + NADH + H+  (cytosol)
   Genes: mta:Moth_1911 or dsa:Desal_0467 or cby:CLM_0413 or tex:Teth514_0627

3. 1-Hydroxymethylnaphthalene:Nad+ Oxidoreductase, EC 1.1.1.1
   1-Naphthalenemethanol + NAD <=> 1-Naphthaldehyde + NADH + H+  (cytosol)
   Genes: mta:Moth_1911 or dsa:Desal_0467 or cby:CLM_0413 or tex:Teth514_0627

Subsystem: Naphthalene degradation